AGORA2 Escherichia coli 3003: Glycerophospholipid metabolism (part 1 of 2)
Organism: Escherichia coli 3003
205 reactions and 75 genes.

1. 2-Acyl-1-(1-alkenyl)-sn-glycero-3-phosphate hydrolase (AAGPH)
   2-Acyl-1-(1-Alkenyl)-Sn-Glycero-3-Phosphate + Water <-> 1-Alkenyl-2-acylglycerol + 2 proton + hydrogenphosphate  (cytosol)
   Genes: WP_001298457.1

2. CDPcholine:1-alkenyl-2-acylglycerol cholinephosphotransferase (AAGCPT)
   1-Alkenyl-2-acylglycerol + CDPcholine <-> Choline plasmalogen + CMP + proton  (cytosol)
   Genes: WP_001297350.1

3. Acetyl-CoA:1-alkyl-sn-glycero-3-phosphate 2-O-acetyltransferase (AGPAT)
   1-alkyl-sn-glycerol 3-phosphate(1-) + Acetyl-CoA + proton <-> 2-Acetyl-1-alkyl-sn-glycero-3-phosphate + Coenzyme A  (cytosol)
   Genes: WP_000989436.1 or EC3003_RS07420

4. 14-methyl-hexa-decanoyl-ACP[acyl-carrier-protein] transferase (AIHPDCOATA), EC 2.3.1.180
   14-methyl-hexa-decanoyl-ACP + Coenzyme A <-> acyl carrier protein + fa12coa,Anteiso-C17:0 CoA Anteisoheptadecanoyl-CoA  (cytosol)
   Genes: EC3003_RS04675

5. 2-methylbutanoyl-CoA[acyl-carrier-protein] transferase (2MBCOATA), EC 2.3.1.180
   2-methylbutanoyl-CoA(4-) + acyl carrier protein <-> 2-methylbutanoyl-ACP,2-methylbutyryl-ACP + Coenzyme A  (cytosol)
   Genes: EC3003_RS04675

6. 12-methyl-tetra-decanoyl-ACP[acyl-carrier-protein] transferase (AIPDCOATA), EC 2.3.1.180
   12-methyl-tetra-decanoyl-ACP + Coenzyme A <-> acyl carrier protein + fa4coa,Anteiso-C15:0 CoA Anteisopentadecanoyl-CoA  (cytosol)
   Genes: EC3003_RS04675

7. 2-methylpropionyl-CoA[acyl-carrier-protein] transferase (IBCOATA), EC 2.3.1.180
   acyl carrier protein + isobutyryl-CoA(4-) <-> 2-methylpropionyl-ACP,isobutyryl-ACP + Coenzyme A  (cytosol)
   Genes: EC3003_RS04675

8. 14-methyl-pentadecanoyl-ACP[acyl-carrier-protein] transferase (IHDCOATA), EC 2.3.1.180
   14-methyl-pentadecanoyl-ACP + Coenzyme A <-> acyl carrier protein + fa6coa,Iso-C16:0 CoA Isohexadecanoyl-CoA  (cytosol)
   Genes: EC3003_RS04675

9. 15-methyl-hexa-decanoyl-ACP[acyl-carrier-protein] transferase (IHPDCOATA), EC 2.3.1.180
   15-methyl-hexa-decanoyl-ACP + Coenzyme A <-> acyl carrier protein + fa11coa, Iso-C17:0 CoA Isoheptadecanoyl-CoA  (cytosol)
   Genes: EC3003_RS04675

10. 13-methyl-tetra-decanoyl-ACP[acyl-carrier-protein] transferase (IPDCOATA), EC 2.3.1.180
   13-methyl-tetra-decanoyl-ACP + Coenzyme A <-> acyl carrier protein + fa3coa,Iso-C15:0 CoA Isopentadecanoyl-CoA  (cytosol)
   Genes: EC3003_RS04675

11. 12-methyl-tridecanoyl-ACP[acyl-carrier-protein] transferase (ITDCOATA), EC 2.3.1.180
   12-methyl-tridecanoyl-ACP + Coenzyme A <-> acyl carrier protein + fa1coa,Iso-C14:0 CoA Isotetradecanoyl-CoA  (cytosol)
   Genes: EC3003_RS04675

12. 3-methylbutanoyl-CoA[acyl-carrier-protein] transferase (IVCOATA), EC 2.3.1.180
   acyl carrier protein + Isovaleryl-CoA <-> 3-methylbutanoyl-ACP,isovaleryl-ACP + Coenzyme A  (cytosol)
   Genes: EC3003_RS04675

13. hexadecanoyl-ACP[acyl-carrier-protein] transferase (PMTCOATA), EC 2.3.1.180
   Coenzyme A + Palmitoyl-ACP (n-C16:0ACP) <-> acyl carrier protein + Palmitoyl-CoA (n-C16:0CoA)  (cytosol)
   Genes: EC3003_RS04675

14. stearyl-ACP[acyl-carrier-protein] transferase (STCOATA), EC 2.3.1.180
   Coenzyme A + Octadecanoyl-ACP (n-C18:0ACP) <-> acyl carrier protein + Stearoyl-CoA (n-C18:0CoA)  (cytosol)
   Genes: EC3003_RS04675

15. tetradecanoyl-ACP[acyl-carrier-protein] transferase (TDCOATA), EC 2.3.1.180
   Coenzyme A + Myristoyl-ACP (n-C14:0ACP) <-> acyl carrier protein + Tetradecanoyl-CoA (n-C14:0CoA)  (cytosol)
   Genes: EC3003_RS04675

16. myristoyl-1-acylglycerol-3-phosphate O-acyltransferase (ACOAAGPAT140), EC 2.3.1.51
   1-tetradecanoyl-sn-glycerol 3-phosphate + Tetradecanoyl-CoA (n-C14:0CoA) -> Coenzyme A + 1,2-ditetradecanoyl-sn-glycerol 3-phosphate  (cytosol)
   Genes: EC3003_RS15635 or WP_000965712.1

17. CDP-diacylglycerol synthetase (n-C14:0) (DASYN140), EC 2.7.7.41
   CTP + proton + 1,2-ditetradecanoyl-sn-glycerol 3-phosphate -> CDP-1,2-ditetradecanoylglycerol + Diphosphate  (cytosol)
   Genes: EC3003_RS01250 or WP_000922439.1

18. CDP-Diacylglycerol pyrophostatase (n-C14:0) (CDAPPA140), EC 3.6.1.26
   CDP-1,2-ditetradecanoylglycerol + Water -> CMP + 2 proton + 1,2-ditetradecanoyl-sn-glycerol 3-phosphate  (cytosol)
   Genes: EC3003_RS20255 or WP_001298413.1

19. Phosphatidylglycerol synthase (n-C14:0) (PGSA140), EC 2.7.8.5
   CDP-1,2-ditetradecanoylglycerol + Glycerol 3-phosphate -> CMP + proton + Phosphatidylglycerophosphate (ditetradecanoyl, n-C14:0)  (cytosol)
   Genes: WP_001160187.1 or EC3003_RS08195

20. phosphatidylglycerol phosphate phosphatase (n-C14:0) (PGPP140), EC 3.1.3.27
   Water + Phosphatidylglycerophosphate (ditetradecanoyl, n-C14:0) -> Phosphatidylglycerol (ditetradecanoyl, n-C14:0) + hydrogenphosphate  (cytosol)
   Genes: (WP_000154049.1 or EC3003_RS02375) or (WP_001256554.1 or EC3003_RS05495)

21. myristoyl-cardiolipin synthase (CLPNS140), EC 2.7.8.-
   2 Phosphatidylglycerol (ditetradecanoyl, n-C14:0) <-> cardiolipin (tetratetradecanoyl, n-C14:0) + Glycerol  (cytosol)
   Genes: EC3003_RS08535 or EC3003_RS05360

22. palmitoyl-cardiolipin synthase (CLPNS160), EC 2.7.8.-
   2 Phosphatidylglycerol (dihexadecanoyl, n-C16:0) <-> cardiolipin (tetrahexadecanoyl, n-C16:0) + Glycerol  (cytosol)
   Genes: EC3003_RS08535 or EC3003_RS05360

23. stearoyl-cardiolipin synthase (CLPNS180), EC 2.7.8.-
   2 Phosphatidylglycerol (dioctadecanoyl, n-C18:0) <-> cardiolipin (tetraoctadecanoyl, n-C18:0) + Glycerol  (cytosol)
   Genes: EC3003_RS08535 or EC3003_RS05360

24. anteisopentadecanoyl-cardiolipin synthase (CLPNSAI15), EC 2.7.8.-
   2 Phosphatidylglycerol (12-methyl-tetradecanoyl, anteiso-C15) <-> cardiolipin (12-methyl-tetradecanoyl, anteiso-C15) + Glycerol  (cytosol)
   Genes: EC3003_RS08535 or EC3003_RS05360

25. anteisoheptadecanoyl-cardiolipin synthase (CLPNSAI17), EC 2.7.8.-
   2 Phosphatidylglycerol (14-methyl-hexadecanoyl, anteiso-C17) <-> cardiolipin (14-methyl-hexadecanoyl, anteiso-C17) + Glycerol  (cytosol)
   Genes: EC3003_RS08535 or EC3003_RS05360

26. isotetradecanoyl-cardiolipin synthase (CLPNSI14), EC 2.7.8.-
   2 Phosphatidylglycerol (12-methyltridecanoyl, iso-C14) <-> cardiolipin (12-methyl-tridecanoyl, iso-C14) + Glycerol  (cytosol)
   Genes: EC3003_RS05360 or EC3003_RS08535

27. isopentadecanoyl-cardiolipin synthase (CLPNSI15), EC 2.7.8.-
   2 Phosphatidylglycerol (13-methyltetradecanoyl, iso-C15) <-> cardiolipin (13-methyl-tetradecanoyl, iso-C15) + Glycerol  (cytosol)
   Genes: EC3003_RS08535 or EC3003_RS05360

28. isohexadecanoyl-cardiolipin synthase (CLPNSI16), EC 2.7.8.-
   2 Phosphatidylglycerol (14-methylpentadecanoyl, iso-C16) <-> cardiolipin (14-methyl-pentadecanoyl, iso-C16) + Glycerol  (cytosol)
   Genes: EC3003_RS05360 or EC3003_RS08535

29. isoheptadecanoyl-cardiolipin synthase (CLPNSI17), EC 2.7.8.-
   2 Phosphatidylglycerol (15-methyl-hexadecanoyl, iso-C17) <-> cardiolipin (15-methyl-hexadecanoyl, iso-C17) + Glycerol  (cytosol)
   Genes: EC3003_RS08535 or EC3003_RS05360

30. Glycerol dehydrogenase (GLYCDx), EC 1.1.1.6
   Glycerol + Nicotinamide adenine dinucleotide -> glycerone + proton + Nicotinamide adenine dinucleotide - reduced  (cytosol)
   Genes: (EC3003_RS03105 or EC3003_RS20415 or WP_000373990.1) or (EC3003_RS03105 or EC3003_RS20415 or WP_000373990.1)

31. Glycerol Kinase (GLYK), EC 2.7.1.30
   ATP + Glycerol -> ADP + Glycerol 3-phosphate + proton  (cytosol)
   Genes: EC3003_RS20295 or WP_000136804.1

32. glycerol-3-phosphate acyltransferase (C12:0) (G3PAT120), EC 2.3.1.15
   Dodecanoyl-ACP (n-C12:0ACP) + Glycerol 3-phosphate -> 1-acyl-sn-glycerol 3-phosphate(2-) + acyl carrier protein  (cytosol)
   Genes: (EC3003_RS20930 or WP_001272795.1) or (EC3003_RS15865 and EC3003_RS04665)

33. 1-tetradecanoyl-sn-glycerol 3-phosphate O-acyltransferase (n-C12:0) (AGPAT120), EC 2.3.1.51
   1-acyl-sn-glycerol 3-phosphate(2-) + Dodecanoyl-ACP (n-C12:0ACP) -> acyl carrier protein + 1,2-didodecanoyl-sn-glycerol 3-phosphate  (cytosol)
   Genes: WP_000965712.1 or EC3003_RS15635

34. CDP-diacylglycerol synthetase (n-C12:0) (DASYN120), EC 2.7.7.41
   CTP + proton + 1,2-didodecanoyl-sn-glycerol 3-phosphate -> CDP-1,2-didodecanoylglycerol + Diphosphate  (cytosol)
   Genes: WP_000922439.1 or EC3003_RS01250

35. CDP-Diacylglycerol pyrophostatase (n-C12:0) (CDAPPA120), EC 3.6.1.26
   CDP-1,2-didodecanoylglycerol + Water -> CMP + 2 proton + 1,2-didodecanoyl-sn-glycerol 3-phosphate  (cytosol)
   Genes: EC3003_RS20255 or WP_001298413.1

36. Phosphatidylglycerol synthase (n-C12:0) (PGSA120), EC 2.7.8.5
   CDP-1,2-didodecanoylglycerol + Glycerol 3-phosphate -> CMP + proton + Phosphatidylglycerophosphate (didodecanoyl, n-C12:0)  (cytosol)
   Genes: EC3003_RS08195 or WP_001160187.1

37. phosphatidylglycerol phosphate phosphatase (n-C14:0) (PGPP120), EC 3.1.3.27
   Water + Phosphatidylglycerophosphate (didodecanoyl, n-C12:0) -> Phosphatidylglycerol (didodecanoyl, n-C12:0) + hydrogenphosphate  (cytosol)
   Genes: (EC3003_RS02375 or WP_000154049.1) or (WP_001256554.1 or EC3003_RS05495)

38. Phosphatidylserine syntase (n-C12:0) (PSSA120), EC 2.7.8.8
   CDP-1,2-didodecanoylglycerol + L-serine -> CMP + proton + phosphatidylserine (didodecanoyl, n-C12:0)  (cytosol)
   Genes: EC3003_RS13560

39. Phosphatidylserine decarboxylase (n-C12:0) (PSD120), EC 4.1.1.65
   proton + phosphatidylserine (didodecanoyl, n-C12:0) -> Carbon dioxide + phosphatidylethanolamine (didodecanoyl, n-C12:0)  (cytosol)
   Genes: EC3003_RS21865

40. Lysophospholipase L1 (2-acylglycerophosphotidate, n-C12:0) (LPLIPAL1A120), EC 3.1.1.5
   1-acyl-sn-glycerol 3-phosphate(2-) + Water -> laurate + Glycerol 3-phosphate + proton  (cytosol)
   Genes: WP_000487667.1 or EC3003_RS19605

41. glycerol-3-phosphate acyltransferase (C14:0) (G3PAT140), EC 2.3.1.15
   Glycerol 3-phosphate + Myristoyl-ACP (n-C14:0ACP) -> 1-tetradecanoyl-sn-glycerol 3-phosphate + acyl carrier protein  (cytosol)
   Genes: (WP_001272795.1 or EC3003_RS20930) or (EC3003_RS04665 and EC3003_RS15865)

42. 1-tetradecanoyl-sn-glycerol 3-phosphate O-acyltransferase (n-C14:0) (AGPAT140), EC 2.3.1.51
   1-tetradecanoyl-sn-glycerol 3-phosphate + Myristoyl-ACP (n-C14:0ACP) -> acyl carrier protein + 1,2-ditetradecanoyl-sn-glycerol 3-phosphate  (cytosol)
   Genes: EC3003_RS15635 or WP_000965712.1

43. Lysophospholipase L1 (2-acylglycerophosphotidate, n-C14:0) (LPLIPAL1A140), EC 3.1.1.5
   1-tetradecanoyl-sn-glycerol 3-phosphate + Water -> Glycerol 3-phosphate + proton + tetradecanoate (n-C14:0)  (cytosol)
   Genes: WP_000487667.1 or EC3003_RS19605

44. glycerol-3-phosphate acyltransferase (C14:1) (G3PAT141), EC 2.3.1.15
   Glycerol 3-phosphate + cis-tetradec-7-enoyl-[acyl-carrier protein] (n-C14:1) -> 1-tetradec-7-enoyl-sn-glycerol 3-phosphate + acyl carrier protein  (cytosol)
   Genes: (EC3003_RS20930 or WP_001272795.1) or (EC3003_RS04665 and EC3003_RS15865)

45. 1-tetradec-7-enoyl-sn-glycerol 3-phosphate O-acyltransferase (n-C14:1) (AGPAT141), EC 2.3.1.51
   1-tetradec-7-enoyl-sn-glycerol 3-phosphate + cis-tetradec-7-enoyl-[acyl-carrier protein] (n-C14:1) -> acyl carrier protein + 1,2-ditetradec-7-enoyl-sn-glycerol 3-phosphate  (cytosol)
   Genes: WP_000965712.1 or EC3003_RS15635

46. CDP-diacylglycerol synthetase (n-C14:1) (DASYN141), EC 2.7.7.41
   CTP + proton + 1,2-ditetradec-7-enoyl-sn-glycerol 3-phosphate -> CDP-1,2-ditetradec-7-enoylglycerol + Diphosphate  (cytosol)
   Genes: WP_000922439.1 or EC3003_RS01250

47. CDP-Diacylglycerol pyrophostatase (n-C14:1) (CDAPPA141), EC 3.6.1.26
   CDP-1,2-ditetradec-7-enoylglycerol + Water -> CMP + 2 proton + 1,2-ditetradec-7-enoyl-sn-glycerol 3-phosphate  (cytosol)
   Genes: EC3003_RS20255 or WP_001298413.1

48. Phosphatidylglycerol synthase (n-C14:1) (PGSA141), EC 2.7.8.5
   CDP-1,2-ditetradec-7-enoylglycerol + Glycerol 3-phosphate -> CMP + proton + Phosphatidylglycerophosphate (ditetradec-7-enoyl, n-C14:1)  (cytosol)
   Genes: WP_001160187.1 or EC3003_RS08195

49. phosphatidylglycerol phosphate phosphatase (n-C14:1) (PGPP141), EC 3.1.3.27
   Water + Phosphatidylglycerophosphate (ditetradec-7-enoyl, n-C14:1) -> Phosphatidylglycerol (ditetradec-7-enoyl, n-C14:1) + hydrogenphosphate  (cytosol)
   Genes: (WP_000154049.1 or EC3003_RS02375) or (WP_001256554.1 or EC3003_RS05495)

50. Phosphatidylserine syntase (n-C14:1) (PSSA141), EC 2.7.8.8
   CDP-1,2-ditetradec-7-enoylglycerol + L-serine -> CMP + proton + phosphatidylserine (ditetradec-7-enoyl, n-C14:1)  (cytosol)
   Genes: EC3003_RS13560

51. Phosphatidylserine decarboxylase (n-C14:1) (PSD141), EC 4.1.1.65
   proton + phosphatidylserine (ditetradec-7-enoyl, n-C14:1) -> Carbon dioxide + phosphatidylethanolamine (ditetradec-7-enoyl, n-C14:1)  (cytosol)
   Genes: EC3003_RS21865

52. Lysophospholipase L1 (2-acylglycerophosphotidate, n-C14:1) (LPLIPAL1A141), EC 3.1.1.5
   1-tetradec-7-enoyl-sn-glycerol 3-phosphate + Water -> Glycerol 3-phosphate + proton + tetradecenoate (n-C14:1)  (cytosol)
   Genes: EC3003_RS19605 or WP_000487667.1

53. glycerol-3-phosphate acyltransferase (C16:0) (G3PAT160), EC 2.3.1.15
   Glycerol 3-phosphate + Palmitoyl-ACP (n-C16:0ACP) -> 1-hexadecanoyl-sn-glycerol 3-phosphate + acyl carrier protein  (cytosol)
   Genes: (EC3003_RS20930 or WP_001272795.1) or (EC3003_RS04665 and EC3003_RS15865)

54. palmitoyl-1-acylglycerol-3-phosphate O-acyltransferase (ACOAAGPAT160), EC 2.3.1.51
   1-hexadecanoyl-sn-glycerol 3-phosphate + Palmitoyl-CoA (n-C16:0CoA) -> Coenzyme A + 1,2-dihexadecanoyl-sn-glycerol 3-phosphate  (cytosol)
   Genes: WP_000965712.1 or EC3003_RS15635

55. CDP-diacylglycerol synthetase (n-C16:0) (DASYN160), EC 2.7.7.41
   CTP + proton + 1,2-dihexadecanoyl-sn-glycerol 3-phosphate -> CDP-1,2-dihexadecanoylglycerol + Diphosphate  (cytosol)
   Genes: EC3003_RS01250 or WP_000922439.1

56. CDP-Diacylglycerol pyrophostatase (n-C16:0) (CDAPPA160), EC 3.6.1.26
   CDP-1,2-dihexadecanoylglycerol + Water -> CMP + 2 proton + 1,2-dihexadecanoyl-sn-glycerol 3-phosphate  (cytosol)
   Genes: WP_001298413.1 or EC3003_RS20255

57. Phosphatidylglycerol synthase (n-C16:0) (PGSA160), EC 2.7.8.5
   CDP-1,2-dihexadecanoylglycerol + Glycerol 3-phosphate -> CMP + proton + Phosphatidylglycerophosphate (dihexadecanoyl, n-C16:0)  (cytosol)
   Genes: EC3003_RS08195 or WP_001160187.1

58. phosphatidylglycerol phosphate phosphatase (n-C16:0) (PGPP160), EC 3.1.3.27
   Water + Phosphatidylglycerophosphate (dihexadecanoyl, n-C16:0) -> Phosphatidylglycerol (dihexadecanoyl, n-C16:0) + hydrogenphosphate  (cytosol)
   Genes: (WP_000154049.1 or EC3003_RS02375) or (EC3003_RS05495 or WP_001256554.1)

59. Phosphatidylserine syntase (n-C16:0) (PSSA160), EC 2.7.8.8
   CDP-1,2-dihexadecanoylglycerol + L-serine -> CMP + proton + phosphatidylserine (dihexadecanoyl, n-C16:0)  (cytosol)
   Genes: EC3003_RS13560

60. Phosphatidylserine decarboxylase (n-C16:0) (PSD160), EC 4.1.1.65
   proton + phosphatidylserine (dihexadecanoyl, n-C16:0) -> Carbon dioxide + phosphatidylethanolamine (dihexadecanoyl, n-C16:0)  (cytosol)
   Genes: EC3003_RS21865

61. 1-hexadecanoyl-sn-glycerol 3-phosphate O-acyltransferase (n-C16:0) (AGPAT160), EC 2.3.1.51
   1-hexadecanoyl-sn-glycerol 3-phosphate + Palmitoyl-ACP (n-C16:0ACP) -> acyl carrier protein + 1,2-dihexadecanoyl-sn-glycerol 3-phosphate  (cytosol)
   Genes: WP_000965712.1 or EC3003_RS15635

62. Lysophospholipase L1 (2-acylglycerophosphotidate, n-C16:0) (LPLIPAL1A160), EC 3.1.1.5
   1-hexadecanoyl-sn-glycerol 3-phosphate + Water -> Glycerol 3-phosphate + proton + Hexadecanoate (n-C16:0)  (cytosol)
   Genes: WP_000487667.1 or EC3003_RS19605

63. glycerol-3-phosphate acyltransferase (C16:1) (G3PAT161), EC 2.3.1.15
   Glycerol 3-phosphate + cis-hexadec-9-enoyl-[acyl-carrier protein] (n-C16:1) -> 1-hexadec-9-enoyl-sn-glycerol 3-phosphate + acyl carrier protein  (cytosol)
   Genes: (WP_001272795.1 or EC3003_RS20930) or (EC3003_RS15865 and EC3003_RS04665)

64. 1-hexadec-7-enoyl-sn-glycerol 3-phosphate O-acyltransferase (n-C16:1) (AGPAT161), EC 2.3.1.51
   1-hexadec-9-enoyl-sn-glycerol 3-phosphate + cis-hexadec-9-enoyl-[acyl-carrier protein] (n-C16:1) -> acyl carrier protein + 1,2-dihexadec-9-enoyl-sn-glycerol 3-phosphate  (cytosol)
   Genes: WP_000965712.1 or EC3003_RS15635

65. CDP-diacylglycerol synthetase (n-C16:1) (DASYN161), EC 2.7.7.41
   CTP + proton + 1,2-dihexadec-9-enoyl-sn-glycerol 3-phosphate -> CDP-1,2-dihexadec-9-enoylglycerol + Diphosphate  (cytosol)
   Genes: EC3003_RS01250 or WP_000922439.1

66. CDP-Diacylglycerol pyrophostatase (n-C16:1) (CDAPPA161), EC 3.6.1.26
   CDP-1,2-dihexadec-9-enoylglycerol + Water -> CMP + 2 proton + 1,2-dihexadec-9-enoyl-sn-glycerol 3-phosphate  (cytosol)
   Genes: WP_001298413.1 or EC3003_RS20255

67. Phosphatidylglycerol synthase (n-C16:1) (PGSA161), EC 2.7.8.5
   CDP-1,2-dihexadec-9-enoylglycerol + Glycerol 3-phosphate -> CMP + proton + Phosphatidylglycerophosphate (dihexadec-9-enoyl, n-C16:1)  (cytosol)
   Genes: WP_001160187.1 or EC3003_RS08195

68. phosphatidylglycerol phosphate phosphatase (n-C16:1) (PGPP161), EC 3.1.3.27
   Water + Phosphatidylglycerophosphate (dihexadec-9-enoyl, n-C16:1) -> Phosphatidylglycerol (dihexadec-9-enoyl, n-C16:1) + hydrogenphosphate  (cytosol)
   Genes: (WP_000154049.1 or EC3003_RS02375) or (WP_001256554.1 or EC3003_RS05495)

69. Phosphatidylserine syntase (n-C16:1) (PSSA161), EC 2.7.8.8
   CDP-1,2-dihexadec-9-enoylglycerol + L-serine -> CMP + proton + phosphatidylserine (dihexadec-9-enoyl, n-C16:1)  (cytosol)
   Genes: EC3003_RS13560

70. Phosphatidylserine decarboxylase (n-C16:1) (PSD161), EC 4.1.1.65
   proton + phosphatidylserine (dihexadec-9-enoyl, n-C16:1) -> Carbon dioxide + phosphatidylethanolamine (dihexadec-9enoyl, n-C16:1)  (cytosol)
   Genes: EC3003_RS21865

71. Lysophospholipase L1 (2-acylglycerophosphotidate, n-C16:1) (LPLIPAL1A161), EC 3.1.1.5
   1-hexadec-9-enoyl-sn-glycerol 3-phosphate + Water -> Glycerol 3-phosphate + proton + Hexadecenoate (n-C16:1)  (cytosol)
   Genes: EC3003_RS19605 or WP_000487667.1

72. glycerol-3-phosphate acyltransferase (C18:0) (G3PAT180), EC 2.3.1.15
   Glycerol 3-phosphate + Octadecanoyl-ACP (n-C18:0ACP) -> 1-octadecanoyl-sn-glycerol 3-phosphate + acyl carrier protein  (cytosol)
   Genes: (EC3003_RS20930 or WP_001272795.1) or (EC3003_RS04665 and EC3003_RS15865)

73. stearoyl-1-acylglycerol-3-phosphate O-acyltransferase (ACOAAGPAT180), EC 2.3.1.51
   1-octadecanoyl-sn-glycerol 3-phosphate + Stearoyl-CoA (n-C18:0CoA) -> Coenzyme A + 1,2-dioctadecanoyl-sn-glycerol 3-phosphate  (cytosol)
   Genes: EC3003_RS15635 or WP_000965712.1

74. CDP-diacylglycerol synthetase (n-C18:0) (DASYN180), EC 2.7.7.41
   CTP + proton + 1,2-dioctadecanoyl-sn-glycerol 3-phosphate -> CDP-1,2-dioctadecanoylglycerol + Diphosphate  (cytosol)
   Genes: EC3003_RS01250 or WP_000922439.1

75. CDP-Diacylglycerol pyrophostatase (n-C18:0) (CDAPPA180), EC 3.6.1.26
   CDP-1,2-dioctadecanoylglycerol + Water -> CMP + 2 proton + 1,2-dioctadecanoyl-sn-glycerol 3-phosphate  (cytosol)
   Genes: WP_001298413.1 or EC3003_RS20255

76. Phosphatidylglycerol synthase (n-C18:0) (PGSA180), EC 2.7.8.5
   CDP-1,2-dioctadecanoylglycerol + Glycerol 3-phosphate -> CMP + proton + Phosphatidylglycerophosphate (dioctadecanoyl, n-C18:0)  (cytosol)
   Genes: WP_001160187.1 or EC3003_RS08195

77. phosphatidylglycerol phosphate phosphatase (n-C18:0) (PGPP180), EC 3.1.3.27
   Water + Phosphatidylglycerophosphate (dioctadecanoyl, n-C18:0) -> Phosphatidylglycerol (dioctadecanoyl, n-C18:0) + hydrogenphosphate  (cytosol)
   Genes: (WP_000154049.1 or EC3003_RS02375) or (WP_001256554.1 or EC3003_RS05495)

78. Phosphatidylserine syntase (n-C18:0) (PSSA180), EC 2.7.8.8
   CDP-1,2-dioctadecanoylglycerol + L-serine -> CMP + proton + phosphatidylserine (dioctadecanoyl, n-C18:0)  (cytosol)
   Genes: EC3003_RS13560

79. Phosphatidylserine decarboxylase (n-C18:0) (PSD180), EC 4.1.1.65
   proton + phosphatidylserine (dioctadecanoyl, n-C18:0) -> Carbon dioxide + phosphatidylethanolamine (dioctadecanoyl, n-C18:0)  (cytosol)
   Genes: EC3003_RS21865

80. 1-octadecanoyl-sn-glycerol 3-phosphate O-acyltransferase (n-C18:0) (AGPAT180), EC 2.3.1.51
   1-octadecanoyl-sn-glycerol 3-phosphate + Octadecanoyl-ACP (n-C18:0ACP) -> acyl carrier protein + 1,2-dioctadecanoyl-sn-glycerol 3-phosphate  (cytosol)
   Genes: EC3003_RS15635 or WP_000965712.1

81. Lysophospholipase L1 (2-acylglycerophosphotidate, n-C18:0) (LPLIPAL1A180), EC 3.1.1.5
   1-octadecanoyl-sn-glycerol 3-phosphate + Water -> Glycerol 3-phosphate + proton + octadecanoate (n-C18:0)  (cytosol)
   Genes: EC3003_RS19605 or WP_000487667.1

82. glycerol-3-phosphate acyltransferase (C18:1) (G3PAT181), EC 2.3.1.15
   Glycerol 3-phosphate + cis-octadec-11-enoyl-[acyl-carrier protein] (n-C18:1) -> 1-octadec-11-enoyl-sn-glycerol 3-phosphate + acyl carrier protein  (cytosol)
   Genes: (EC3003_RS20930 or WP_001272795.1) or (EC3003_RS04665 and EC3003_RS15865)

83. 1-octadec-7-enoyl-sn-glycerol 3-phosphate O-acyltransferase (n-C18:1) (AGPAT181), EC 2.3.1.51
   1-octadec-11-enoyl-sn-glycerol 3-phosphate + cis-octadec-11-enoyl-[acyl-carrier protein] (n-C18:1) -> acyl carrier protein + 1,2-dioctadec-11-enoyl-sn-glycerol 3-phosphate  (cytosol)
   Genes: WP_000965712.1 or EC3003_RS15635

84. CDP-diacylglycerol synthetase (n-C18:1) (DASYN181), EC 2.7.7.41
   CTP + proton + 1,2-dioctadec-11-enoyl-sn-glycerol 3-phosphate -> CDP-1,2-dioctadec-11-enoylglycerol + Diphosphate  (cytosol)
   Genes: WP_000922439.1 or EC3003_RS01250

85. CDP-Diacylglycerol pyrophostatase (n-C18:1) (CDAPPA181), EC 3.6.1.26
   CDP-1,2-dioctadec-11-enoylglycerol + Water -> CMP + 2 proton + 1,2-dioctadec-11-enoyl-sn-glycerol 3-phosphate  (cytosol)
   Genes: EC3003_RS20255 or WP_001298413.1

86. Phosphatidylglycerol synthase (n-C18:1) (PGSA181), EC 2.7.8.5
   CDP-1,2-dioctadec-11-enoylglycerol + Glycerol 3-phosphate -> CMP + proton + Phosphatidylglycerophosphate (dioctadec-11-enoyl, n-C18:1)  (cytosol)
   Genes: EC3003_RS08195 or WP_001160187.1

87. phosphatidylglycerol phosphate phosphatase (n-C18:1) (PGPP181), EC 3.1.3.27
   Water + Phosphatidylglycerophosphate (dioctadec-11-enoyl, n-C18:1) -> Phosphatidylglycerol (dioctadec-11-enoyl, n-C18:1) + hydrogenphosphate  (cytosol)
   Genes: (WP_000154049.1 or EC3003_RS02375) or (EC3003_RS05495 or WP_001256554.1)

88. Phosphatidylserine syntase (n-C18:1) (PSSA181), EC 2.7.8.8
   CDP-1,2-dioctadec-11-enoylglycerol + L-serine -> CMP + proton + phosphatidylserine (dioctadec-11-enoyl, n-C18:1)  (cytosol)
   Genes: EC3003_RS13560

89. Phosphatidylserine decarboxylase (n-C18:1) (PSD181), EC 4.1.1.65
   proton + phosphatidylserine (dioctadec-11-enoyl, n-C18:1) -> Carbon dioxide + phosphatidylethanolamine (dioctadec-11-enoyl, n-C18:1)  (cytosol)
   Genes: EC3003_RS21865

90. Lysophospholipase L1 (2-acylglycerophosphotidate, n-C18:1) (LPLIPAL1A181), EC 3.1.1.5
   1-octadec-11-enoyl-sn-glycerol 3-phosphate + Water -> Glycerol 3-phosphate + proton + octadecenoate (n-C18:1)  (cytosol)
   Genes: WP_000487667.1 or EC3003_RS19605

91. anteisopentadecanoyl-glycerol-3-phosphate O-acyltransferase (G3PATAI15), EC 2.3.1.15
   fa4coa,Anteiso-C15:0 CoA Anteisopentadecanoyl-CoA + Glycerol 3-phosphate + proton -> 1-anteisopentadecanoyl-sn-glycerol 3-phosphate (12-methyl-tetradecanoyl, anteiso-C15) + Coenzyme A  (cytosol)
   Genes: (EC3003_RS20930 or WP_001272795.1) or (EC3003_RS04665 and EC3003_RS15865)

92. anteisopentadecanoyl-1-acylglycerol-3-phosphate O-acyltransferase (ACOAAGPATAI15), EC 2.3.1.51
   1-anteisopentadecanoyl-sn-glycerol 3-phosphate (12-methyl-tetradecanoyl, anteiso-C15) + fa4coa,Anteiso-C15:0 CoA Anteisopentadecanoyl-CoA -> Coenzyme A + proton + 1,2-dianteisopentadecanoyl-sn-glycerol 3-phosphate (12-methyl-tetradecanoyl, anteiso-C15)  (cytosol)
   Genes: WP_000965712.1 or EC3003_RS15635

93. anteisopentadecanoyl-phosphatidate cytidylyltransferase (DASYNAI15), EC 2.7.7.41
   CTP + proton + 1,2-dianteisopentadecanoyl-sn-glycerol 3-phosphate (12-methyl-tetradecanoyl, anteiso-C15) -> CDP-1,2-dianteisopentadecanoylglycerol (12-methyl-tetradecanoyl, anteiso-C15) + Diphosphate  (cytosol)
   Genes: EC3003_RS01250 or WP_000922439.1

94. anteisopentadecanoyl-CDPdiacylglycerolsn-glycerol-3-phosphate 3-phosphatidyltransferase (PGSAAI15), EC 2.7.8.5
   CDP-1,2-dianteisopentadecanoylglycerol (12-methyl-tetradecanoyl, anteiso-C15) + Glycerol 3-phosphate -> CMP + proton + Phosphatidylglycerophosphate (12-methyl-tetradecanoyl, anteiso-C15)  (cytosol)
   Genes: EC3003_RS08195 or WP_001160187.1

95. anteisopentadecanoyl-Phosphatidylglycerophosphate phosphohydrolase (PGPPAI15), EC 3.1.3.27
   Water + Phosphatidylglycerophosphate (12-methyl-tetradecanoyl, anteiso-C15) -> Phosphatidylglycerol (12-methyl-tetradecanoyl, anteiso-C15) + hydrogenphosphate  (cytosol)
   Genes: (WP_000154049.1 or EC3003_RS02375) or (WP_001256554.1 or EC3003_RS05495)

96. anteisopentadecanoyl-CDPdiacylglycerol-serine O-phosphatidyltransferase (PSSAAI15), EC 2.7.8.8
   CDP-1,2-dianteisopentadecanoylglycerol (12-methyl-tetradecanoyl, anteiso-C15) + L-serine -> CMP + proton + Phosphatidylserine (12-methyl-tetradecanoyl, anteiso-C15)  (cytosol)
   Genes: EC3003_RS13560

97. anteisopentadecanoyl-phosphatidylserine decarboxylase (PSDAI15), EC 4.1.1.65
   proton + Phosphatidylserine (12-methyl-tetradecanoyl, anteiso-C15) -> Carbon dioxide + Phosphatidylethanolamine (12-methyl-tetradecanoyl, anteiso-C15)  (cytosol)
   Genes: EC3003_RS21865

98. anteisoheptadecanoyl-glycerol-3-phosphate O-acyltransferase (G3PATAI17), EC 2.3.1.15
   fa12coa,Anteiso-C17:0 CoA Anteisoheptadecanoyl-CoA + Glycerol 3-phosphate -> 1-anteisoheptadecanoyl-sn-glycerol 3-phosphate (14-methyl-hexadecanoyl, anteiso-C17) + Coenzyme A  (cytosol)
   Genes: (EC3003_RS20930 or WP_001272795.1) or (EC3003_RS15865 and EC3003_RS04665)

99. anteisoheptadecanoyl-1-acylglycerol-3-phosphate O-acyltransferase (ACOAAGPATAI17), EC 2.3.1.51
   1-anteisoheptadecanoyl-sn-glycerol 3-phosphate (14-methyl-hexadecanoyl, anteiso-C17) + fa12coa,Anteiso-C17:0 CoA Anteisoheptadecanoyl-CoA -> Coenzyme A + 1,2-dianteisoheptadecanoyl-sn-glycerol 3-phosphate (14-methyl-hexadecanoyl, anteiso-C17)  (cytosol)
   Genes: EC3003_RS15635 or WP_000965712.1

100. anteisoheptadecanoyl-phosphatidate cytidylyltransferase (DASYNAI17), EC 2.7.7.41
   CTP + proton + 1,2-dianteisoheptadecanoyl-sn-glycerol 3-phosphate (14-methyl-hexadecanoyl, anteiso-C17) -> CDP-1,2-dianteisoheptadecanoylglycerol (14-methyl-hexadecanoyl, anteiso-C17) + Diphosphate  (cytosol)
   Genes: EC3003_RS01250 or WP_000922439.1

101. anteisoheptadecanoyl-CDPdiacylglycerolsn-glycerol-3-phosphate 3-phosphatidyltransferase (PGSAAI17), EC 2.7.8.5
   CDP-1,2-dianteisoheptadecanoylglycerol (14-methyl-hexadecanoyl, anteiso-C17) + Glycerol 3-phosphate -> CMP + proton + Phosphatidylglycerophosphate (14-methyl-hexadecanoyl, anteiso-C17)  (cytosol)
   Genes: EC3003_RS08195 or WP_001160187.1

102. anteisoheptadecanoyl-Phosphatidylglycerophosphate phosphohydrolase (PGPPAI17), EC 3.1.3.27
   Water + Phosphatidylglycerophosphate (14-methyl-hexadecanoyl, anteiso-C17) -> Phosphatidylglycerol (14-methyl-hexadecanoyl, anteiso-C17) + hydrogenphosphate  (cytosol)
   Genes: (WP_000154049.1 or EC3003_RS02375) or (WP_001256554.1 or EC3003_RS05495)

103. anteisoheptadecanoyl-CDPdiacylglycerol-serine O-phosphatidyltransferase (PSSAAI17), EC 2.7.8.8
   CDP-1,2-dianteisoheptadecanoylglycerol (14-methyl-hexadecanoyl, anteiso-C17) + L-serine -> CMP + proton + Phosphatidylserine (14-methyl-hexadecanoyl, anteiso-C17)  (cytosol)
   Genes: EC3003_RS13560

104. anteisoheptadecanoyl-phosphatidylserine decarboxylase (PSDAI17), EC 4.1.1.65
   proton + Phosphatidylserine (14-methyl-hexadecanoyl, anteiso-C17) -> Carbon dioxide + Phosphatidylethanolamine (14-methyl-hexadecanoyl, anteiso-C17)  (cytosol)
   Genes: EC3003_RS21865

105. isotetradecanoyl-glycerol-3-phosphate O-acyltransferase (G3PATI14), EC 2.3.1.15
   Glycerol 3-phosphate + proton + fa1coa,Iso-C14:0 CoA Isotetradecanoyl-CoA -> 1-isotetradecanoyl-sn-glycerol 3-phosphate (12-methyl-tridecanoyl, iso-C14) + Coenzyme A  (cytosol)
   Genes: (WP_001272795.1 or EC3003_RS20930) or (EC3003_RS04665 and EC3003_RS15865)